# Degradation of aromatic compounds - Streptococcus sanguinis
KEGG pathway ssa01220
Organism: Streptococcus sanguinis (Prokaryotes > Bacteria > Bacilli > Streptococcus)
Genes are placed on KEGG's reference pathway by orthology. The organism may not use every step.
Class: Pathway map

Microorganisms are known to be capable of degrading diverse chemical substances including man-made chemicals in the environment that are mostly aromatic compounds. This diagram illustrates combination patterns of reaction modules for biodegradation of aromatic compounds, consisting of three main types of ring dihydroxylation modules, followed by meta- or ortho-cleavage modules, together with an optional preprocessing module for converting methyl group to carboxyl group on the aromatic ring.

## Reactions
  Catechol => 2-Hydroxymuconate semialdehyde. Catechol + Oxygen <=> 2-Hydroxymuconate semialdehyde (R00816, EC 1.13.11.2). Catalysed by catechol 2,3-dioxygenase: SSA_1584.
  2-Hydroxymuconate <=> gamma-Oxalocrotonate (R03966, EC 5.3.2.6). Catalysed by 4-oxalocrotonate tautomerase: xylH (SSA_1150).
  Acetaldehyde => Acetyl-CoA. Acetaldehyde + CoA + NAD+ <=> Acetyl-CoA + NADH + H+ (R00228, EC 1.2.1.10). Catalysed by acetaldehyde dehydrogenase / alcohol dehydrogenase: adhE (SSA_0068).
  4-Methylcatechol => 2-Hydroxy-5-methyl-cis,cis-muconic semialdehyde. 4-Methylcatechol + Oxygen <=> 2-Hydroxy-5-methyl-cis,cis-muconic semialdehyde (R05295, EC 1.13.11.2). Catalysed by catechol 2,3-dioxygenase: SSA_1584.
  2-Hydroxy-5-methyl-cis,cis-muconate <=> 2-Oxo-5-methyl-cis-muconate (R05389, EC 5.3.2.6). Catalysed by 4-oxalocrotonate tautomerase: xylH.
  2,3-Dihydroxytoluene => 2-Hydroxy-6-keto-2,4-heptadienoate. 2,3-Dihydroxytoluene + Oxygen <=> 2-Hydroxy-6-keto-2,4-heptadienoate (R04089, EC 1.13.11.2). Catalysed by catechol 2,3-dioxygenase: SSA_1584.
  3-Vinylcatechol => 2-Hydroxy-6-oxoocta-2,4,7-trienoate. 3-Vinylcatechol + Oxygen <=> 2-Hydroxy-6-oxoocta-2,4,7-trienoate (R05404, EC 1.13.11.2). Catalysed by catechol 2,3-dioxygenase: SSA_1584.
  1-Hydroxymethylnaphthalene => 1-Naphthaldehyde. 1-Hydroxymethylnaphthalene + NAD+ <=> 1-Naphthaldehyde + NADH + H+ (R06917, EC 1.1.1.1). Catalysed by acetaldehyde dehydrogenase / alcohol dehydrogenase: adhE; alcohol dehydrogenase, propanol-preferring: adh (SSA_1917).
  (2-Naphthyl)methanol => 2-Naphthaldehyde. (2-Naphthyl)methanol + NAD+ <=> 2-Naphthaldehyde + NADH + H+ (R06927, EC 1.1.1.1). Catalysed by acetaldehyde dehydrogenase / alcohol dehydrogenase: adhE; alcohol dehydrogenase, propanol-preferring: adh.
